One subsystem of Path2Models BMID000000140975, a genome-scale metabolic model of Thermosynechococcus elongatus (strain BP-1): 15 reactions and 10 genes.
The model assigns no subsystems; reactions are grouped by the KEGG pathway of their KEGG reaction, so a group may be only a fragment of its pathway. Arrows are two-way because the pipeline did not curate directions.

1. Biotinyl-5'-AMP:apo-[carboxylase] ligase (AMP-forming), EC 6.3.4.10, 6.3.4.11, 6.3.4.15, 6.3.4.9
   H(+) + AMP + Holo-[carboxylase] <=> biotinyl-5'-AMP + Apo-[carboxylase]  (intracellular)
   Genes: tll1111
   KEGG R05145

2. biotin:CoA ligase (AMP-forming), EC 6.2.1.11, 6.3.4.10, 6.3.4.11, 6.3.4.15, 6.3.4.9
   H(+) + ATP + biotin <=> diphosphate(3-) + biotinyl-5'-AMP  (intracellular)
   Genes: tll1111
   KEGG R01074

3. dethiobiotin:sulfur sulfurtransferase, EC 2.8.1.6
   2 H(+) + dethiobiotin(1-) + 2 S-adenosyl-L-methionine + 2 e(-) + a sulfur acceptor <=> biotin + 2 5'-deoxyadenosine + 2 L-methionine zwitterion  (intracellular)
   Genes: tll0661
   KEGG R01078

4. 7,8-Diaminononanoate:carbon-dioxide cyclo-ligase, EC 6.3.3.3
   3 H(+) + dethiobiotin(1-) + ADP + phosphate <=> 7,8-diaminononanoate cation + CO(2) + ATP  (intracellular)
   Genes: tlr0206
   KEGG R03182

5. 6-Carboxyhexanoyl-CoA:L-alanine C-carboxyhexanoyltransferase (decarboxylating), EC 2.3.1.47
   H(+) + L-alanine zwitterion + pimeloyl-CoA(5-) <=> 8-amino-7-oxononanoic acid zwitterion + CoA + CO(2)  (intracellular)
   Genes: tlr1331
   KEGG R03210

6. S-Adenosyl-L-methionine:8-amino-7-oxononanoate aminotransferase, EC 2.6.1.62
   8-amino-7-oxononanoic acid zwitterion + S-adenosyl-L-methionine <=> 7,8-diaminononanoate cation + S-adenosyl-4-methylthio-2-oxobutanoate  (intracellular)
   Genes: tll1935
   KEGG R03231

7. RXN-11484.c, EC 2.3.1.47
   8-amino-7-oxononanoic acid zwitterion + CO(2) + holo-[acyl-carrier protein] <=> Pimelyl-[acyl-carrier protein] + L-alanine zwitterion  (intracellular)
   Genes: tlr1331
   KEGG R10124

8. glutaryl-[acp]-methyl-ester:malonyl-[acyl-carrier protein] C-acyltransferase (decarboxylating), EC 2.3.1.179, 2.3.1.41
   CO(2) + holo-[acyl-carrier protein] + 3-Ketopimeloyl-[acp] methyl ester <=> carboxyacetyl-[acyl-carrier protein] + Glutaryl-[acp] methyl ester  (intracellular)
   Genes: tll1871 or tlr0622
   KEGG R10119

9. glutaryl-[acp]-methyl-ester:NADP+ oxidoreductase, EC 1.3.1.10
   H(+) + NADPH + Enoylglutaryl-[acp] methyl ester <=> NADP(+) + Glutaryl-[acp] methyl ester  (intracellular)
   Genes: tll1693
   KEGG R10118

10. 3-hydroxyglutaryl-[acp]-methyl-ester:NADP+ oxidoreductase, EC 1.1.1.100
   H(+) + NADPH + 3-Ketoglutaryl-[acp] methyl ester <=> NADP(+) + 3-Hydroxyglutaryl-[acp] methyl ester  (intracellular)
   Genes: tlr1502
   KEGG R10116

11. 3-hydroxyglutaryl-[acp]-methyl-ester hydro-lyase, EC 4.2.1.59
   H2O + Enoylglutaryl-[acp] methyl ester <=> 3-Hydroxyglutaryl-[acp] methyl ester  (intracellular)
   Genes: tlr1791
   KEGG R10117

12. 3-hydroxypimeloyl-[acp]-methyl-ester:NADP+ oxidoreductase, EC 1.1.1.100
   H(+) + NADPH + 3-Ketopimeloyl-[acp] methyl ester <=> NADP(+) + 3-Hydroxypimeloyl-[acp] methyl ester  (intracellular)
   Genes: tlr1502
   KEGG R10120

13. 3-hydroxypimeloyl-[acp]-methyl-ester hydro-lyase, EC 4.2.1.59
   H2O + Enoylpimeloyl-[acp] methyl ester <=> 3-Hydroxypimeloyl-[acp] methyl ester  (intracellular)
   Genes: tlr1791
   KEGG R10121

14. pimelyl-[acyl-carrier protein]-methyl-ester:NADP+ oxidoreductase, EC 1.3.1.10
   H(+) + NADPH + Enoylpimeloyl-[acp] methyl ester <=> Pimelyl-[acyl-carrier protein] methyl ester + NADP(+)  (intracellular)
   Genes: tll1693
   KEGG R10122

15. malonyl-[acyl-carrier protein]-methyl-ester:malonyl-[acyl-carrier protein] C-acyltransferase, EC 2.3.1.179, 2.3.1.41
   CO(2) + holo-[acyl-carrier protein] + 3-Ketoglutaryl-[acp] methyl ester <=> carboxyacetyl-[acyl-carrier protein] + Malonyl-[acp] methyl ester  (intracellular)
   Genes: tll1871 or tlr0622
   KEGG R10115

Genes: tll1111, tll0661, tlr0206, tll1935, tlr1331, tlr1502, tlr1791, tll1693, tll1871, tlr0622

Subsystem: Biotin metabolism